One subsystem of AGORA2 Bacillus cereus HuA2 4, a genome-scale metabolic model of Bacillus cereus HuA2 4, version 2.01: 12 reactions and 15 genes.

1. acyl-carrier protein synthase, EC 2.7.8.7
   apoprotein + CoA => acyl carrier protein + H+ + adenosine 3,5-bismonophosphate(4-)  (cytosol)
   Genes: IG7_RS00825

2. ATP:Pantothenate 4-Phosphotransferase, EC 2.7.1.33
   ATP + pantetheine <=> ADP + H+ + Pantetheine 4-phosphate  (cytosol)
   Genes: 1053203.3.2788_8.peg or 1053203.3.5393_9.peg

3. Phosphopantetheine Adenylyltransferase (Ec 2.7.7.3)
   ATP + H+ + Pantetheine 4-phosphate => Dephospho-CoA + Diphosphate  (cytosol)
   Genes: 1053203.3.307_16.peg or 1053203.3.3773_15.peg

4. Dephospho Coenzyme A Kinase, EC 2.7.1.24
   ATP + Dephospho-CoA => ADP + CoA + H+  (cytosol)
   Genes: 1053203.3.4431_12.peg

5. 2 dehydropantoate formaldehyde lyase 3 methyl 2 oxobutanoate forming
   2-Dehydropantoate <=> 3-methyl-2-oxobutanoate + formaldehyde  (cytosol)
   Genes: IG7_RS01150

6. 3-methyl-2-oxobutanoate hydroxymethyltransferase, EC 2.1.2.11
   3-methyl-2-oxobutanoate + H2O + 5,10-Methylenetetrahydrofolate => 2-Dehydropantoate + 5,6,7,8-Tetrahydrofolate  (cytosol)
   Genes: 1053203.3.1420.peg

7. 2-dehydropantoate 2-reductase, EC 1.1.1.169
   2-Dehydropantoate + H+ + NADPH => NADP+ + (R)-Pantoate  (cytosol)
   Genes: 1053203.3.1712.peg or 1053203.3.3764.peg

8. pantothenate synthase, EC 6.3.2.1
   beta-alanine + ATP + (R)-Pantoate => AMP + H+ + (R)-Pantothenate + Diphosphate  (cytosol)
   Genes: 1053203.3.1421.peg

9. Pantothenate Kinase, EC 2.7.1.33
   ATP + (R)-Pantothenate => D-4-Phosphopantothenate + ADP + H+  (cytosol)
   Genes: 1053203.3.2788_8.peg or 1053203.3.5393_9.peg

10. Phosphopantothenate-Cysteine Ligase, EC 6.3.2.-, 6.3.2.5
   D-4-Phosphopantothenate + ATP + L-cysteine => N-((R)-4-Phosphopantothenoyl)-L-cysteine + AMP + H+ + Diphosphate  (cytosol)
   Genes: IG7_RS13680 or IG7_RS18010

11. Phosphopantothenoylcysteine Decarboxylase, EC 4.1.1.36
   N-((R)-4-Phosphopantothenoyl)-L-cysteine + H+ => CO2 + Pantetheine 4-phosphate  (cytosol)
   Genes: 1053203.3.3711.peg

12. (R)-4-Phosphopantothenate:L-Cysteine Ligase Ec:6.3.2.5
   D-4-Phosphopantothenate + CTP + L-cysteine => N-((R)-4-Phosphopantothenoyl)-L-cysteine + CMP + H+ + Diphosphate  (cytosol)
   Genes: 1053203.3.2811.peg or 1053203.3.3711.peg

Genes: IG7_RS01150, IG7_RS00825, 1053203.3.4431_12.peg, 1053203.3.1712.peg, 1053203.3.3764.peg, 1053203.3.1420.peg, 1053203.3.1421.peg, 1053203.3.2788_8.peg, 1053203.3.5393_9.peg, 1053203.3.3711.peg, IG7_RS13680, IG7_RS18010, 1053203.3.307_16.peg, 1053203.3.3773_15.peg, 1053203.3.2811.peg

Subsystem: CoA synthesis